Citrate cycle (TCA cycle) in Xanthomonas citri subsp. citri Aw12879
Subsystem of Path2Models BMID000000142287, a genome-scale metabolic model of Xanthomonas citri subsp. citri Aw12879. It holds 25 reactions and 26 genes.
The model assigns no subsystems; reactions are grouped by the KEGG pathway of their KEGG reaction, so a group may be only a fragment of its pathway. Arrows are two-way because the pipeline did not curate directions.

1. oxalosuccinate carboxy-lyase (2-oxoglutarate-forming) (MNXR5404_i), EC 1.1.1.41, 1.1.1.42, 4.1.1.-
   H(+) + oxalatosuccinate(3-) ⇌ CO(2) + 2-oxoglutarate  (intracellular)
   Genes: XCAW_04595 or XCAW_03534

2. R00621 (MNXR59171_i), EC 1.2.4.2
   2 H(+) + 2-oxoglutarate + Thiamine diphosphate ⇌ CO(2) + 3-Carboxy-1-hydroxypropyl-ThPP  (intracellular)
   Genes: XCAW_02791 or XCAW_02792 or XCAW_02793 or XCAW_04361

3. R03316 (MNXR59473_i), EC 1.2.4.2
   [Dihydrolipoyllysine-residue succinyltransferase] S-succinyldihydrolipoyllysine + Thiamine diphosphate ⇌ 3-Carboxy-1-hydroxypropyl-ThPP + Enzyme N6-(lipoyl)lysine  (intracellular)
   Genes: XCAW_02791 or XCAW_02792 or XCAW_02793 or XCAW_04361

4. R03270 (MNXR59470_i), EC 1.2.4.1
   H(+) + [Dihydrolipoyllysine-residue acetyltransferase] S-acetyldihydrolipoyllysine + Thiamine diphosphate ⇌ 2-Hydroxyethyl-ThPP + Enzyme N6-(lipoyl)lysine  (intracellular)
   Genes: XCAW_00856 or XCAW_00857 or XCAW_00990 or XCAW_00854 or XCAW_02793 or XCAW_04361

5. pyruvate:thiamin diphosphate acetaldehydetransferase (decarboxylating) (MNXR59103_i), EC 1.2.4.1, 2.2.1.6, 4.1.1.1
   H(+) + H(+) + pyruvate + Thiamine diphosphate ⇌ CO(2) + 2-Hydroxyethyl-ThPP  (intracellular)
   Genes: XCAW_00856 or XCAW_00857 or XCAW_00990 or XCAW_04146 or XCAW_04147 or XCAW_00854 or XCAW_02793 or XCAW_04361

6. Isocitrate:NAD+ oxidoreductase (decarboxylating) (MNXR31728_i), EC 1.1.1.286, 1.1.1.41
   NAD(+) + isocitrate(3-) ⇌ NADH(2-) + CO(2) + 2-oxoglutarate  (intracellular)
   Genes: XCAW_03534 or XCAW_04595

7. 2-oxoglutarate:ferredoxin oxidoreductase (decarboxylating) (MNXR3972_i), EC 1.2.7.3
   2 H(+) + CO(2) + 2 reduced ferredoxin + succinyl-CoA(5-) ⇌ CoA + 2 oxidized ferredoxin + 2-oxoglutarate  (intracellular)
   Genes: XCAW_02791 or XCAW_02792 or XCAW_02793 or XCAW_04361

8. pyruvate:ferredoxin 2-oxidoreductase (CoA-acetylating) (MNXR56605_i), EC 1.2.7.-, 1.2.7.1
   H(+) + CO(2) + reduced ferredoxin + acetyl-CoA(4-) ⇌ CoA + oxidized ferredoxin + pyruvate  (intracellular)
   Genes: XCAW_00854 or XCAW_00856 or XCAW_00857 or XCAW_00990 or XCAW_02793 or XCAW_04361

9. ATP:oxaloacetate carboxy-lyase (transphosphorylating;phosphoenolpyruvate-forming) (MNXR4383_i), EC 4.1.1.49
   CO(2) + ADP + phosphoenolpyruvate ⇌ ATP + oxaloacetate  (intracellular)
   Genes: XCAW_03774

10. acetyl-CoA:oxaloacetate C-acetyltransferase (thioester-hydrolysing) (MNXR1298_i), EC 2.3.3.1, 2.3.3.3, 4.1.3.7
   H2O + acetyl-CoA(4-) + oxaloacetate ⇌ H(+) + CoA + citrate  (intracellular)
   Genes: XCAW_04080

11. citrate hydro-lyase (cis-aconitate-forming) (MNXR443_i), EC 4.2.1.3, 4.2.1.4
   H2O + cis-aconitate(3-) ⇌ citrate  (intracellular)
   Genes: XCAW_01239 or XCAW_02514 or XCAW_02517

12. acetyl-CoA:oxaloacetate C-acetyltransferase [(pro-S)-carboxymethyl-forming, ADP-phosphorylating] (MNXR389_i), EC 2.3.3.8, 4.1.3.6
   CoA + citrate + ATP ⇌ acetyl-CoA(4-) + oxaloacetate + ADP + phosphate  (intracellular)
   Genes: XCAW_04080

13. acetyl-CoA:enzyme N6-(dihydrolipoyl)lysine S-acetyltransferase (MNXR15075_i), EC 2.3.1.12
   dihydrolipoylprotein + acetyl-CoA(4-) ⇌ CoA + [Dihydrolipoyllysine-residue acetyltransferase] S-acetyldihydrolipoyllysine  (intracellular)
   Genes: XCAW_00854 or XCAW_00856 or XCAW_00857 or XCAW_00990 or XCAW_02793 or XCAW_04361

14. (S)-malate:NAD+ oxidoreductase (MNXR3464_i), EC 1.1.1.299, 1.1.1.37, 1.1.1.38
   H(+) + NADH(2-) + oxaloacetate ⇌ NAD(+) + (S)-malate  (intracellular)
   Genes: XCAW_03576

15. (S)-malate hydro-lyase (fumarate-forming) (MNXR2338_i), EC 4.2.1.2
   H2O + fumarate(2-) ⇌ (S)-malate  (intracellular)
   Genes: XCAW_02784 or XCAW_02883

16. enzyme N6-(dihydrolipoyl)lysine:NAD+ oxidoreductase (MNXR60456_i), EC 1.8.1.4
   H(+) + NADH(2-) + Enzyme N6-(lipoyl)lysine ⇌ dihydrolipoylprotein + NAD(+)  (intracellular)
   Genes: XCAW_02793 or XCAW_04361 or XCAW_02791 or XCAW_02792 or XCAW_00854 or XCAW_00856 or XCAW_00857 or XCAW_00990

17. succinyl-CoA:enzyme N6-(dihydrolipoyl)lysine S-succinyltransferase (MNXR15076_i), EC 2.3.1.61
   dihydrolipoylprotein + succinyl-CoA(5-) ⇌ CoA + [Dihydrolipoyllysine-residue succinyltransferase] S-succinyldihydrolipoyllysine  (intracellular)
   Genes: XCAW_02792 or XCAW_02791 or XCAW_02793 or XCAW_04361

18. GTP:oxaloacetate carboxy-lyase (adding GTP;phosphoenolpyruvate-forming) (MNXR55831_i), EC 4.1.1.32
   H(+) + oxaloacetate + GTP ⇌ CO(2) + GDP(2-) + phosphoenolpyruvate  (intracellular)
   Genes: XCAW_03774

19. ITP:oxaloacetate carboxy-lyase (adding ITP; phosphoenolpyruvate-forming) (MNXR57656_i), EC 4.1.1.32, 4.1.1.49
   H(+) + CO(2) + phosphoenolpyruvate + IDP ⇌ ITP(3-) + oxaloacetate  (intracellular)
   Genes: XCAW_03774

20. Succinate:CoA ligase (IDP-forming) (MNXR59181_i), EC 6.2.1.4
   H(+) + phosphate + IDP + succinyl-CoA(5-) ⇌ CoA + succinate(2-) + ITP(3-)  (intracellular)
   Genes: XCAW_01093 or XCAW_01094

21. Succinate:CoA ligase (ADP-forming) (MNXR4958_i), EC 6.2.1.4, 6.2.1.5
   ADP + phosphate + succinyl-CoA(5-) ⇌ CoA + succinate(2-) + ATP  (intracellular)
   Genes: XCAW_01093 or XCAW_01094

22. Succinate:CoA ligase (GDP-forming) (MNXR55927_i), EC 6.2.1.4
   H(+) + CoA + succinate(2-) + GTP ⇌ GDP(2-) + phosphate + succinyl-CoA(5-)  (intracellular)
   Genes: XCAW_01093 or XCAW_01094

23. Succinate:ubiquinone oxidoreductase (MNXR35686_i), EC 1.3.5.1
   succinate(2-) + Ubiquinone ⇌ Ubiquinol + fumarate(2-)  (intracellular)
   Genes: XCAW_01743 or XCAW_01745 or XCAW_01746 or XCAW_01747

24. Isocitrate:NADP+ oxidoreductase (MNXR35657_i), EC 1.1.1.42
   H(+) + oxalatosuccinate(3-) + NADPH ⇌ NADP(+) + isocitrate(3-)  (intracellular)
   Genes: XCAW_04595 or XCAW_03534

25. isocitrate hydro-lyase (cis-aconitate-forming) (MNXR30609_i), EC 4.2.1.3
   H2O + cis-aconitate(3-) ⇌ isocitrate(3-)  (intracellular)
   Genes: XCAW_01239 or XCAW_02514 or XCAW_02517